One subsystem of GCA_000742135.1 (dienerlab/2026_strain_course), a genome-scale metabolic model of an organism or community that the file does not name: 5 reactions and 2 genes.

1. Raffinose fructohydrolase, EC 3.2.1.26, 3.2.1.48
   H2O + Melitose → D-Fructose + Melibiose  (cytosol)
   Genes: KN046818_1_1054 or KN046818_1_3332

2. Stachyose fructohydrolase, EC 3.2.1.26, 3.2.1.48
   H2O + Stachyose → D-Fructose + Manninotriose  (cytosol)
   Genes: KN046818_1_1054 or KN046818_1_3332

3. Sucrose 6-phosphate fructohydrolase, EC 3.2.1.26, 3.2.1.48
   H2O + 6-Phosphosucrose → D-glucose-6-phosphate + D-Fructose  (cytosol)
   Genes: KN046818_1_1054 or KN046818_1_3332

4. sucrose alpha-glucohydrolase, EC 3.2.1.26, 3.2.1.48
   H2O + Sucrose → ALPHA-D-GLUCOSE + FRUCTOSE  (cytosol)
   Genes: KN046818_1_1054 or KN046818_1_3332

5. R06102, EC 3.2.1.26, 3.2.1.48
   H2O + 6-Phosphosucrose → 6-O-phosphonato-alpha-D-glucopyranose + FRUCTOSE  (cytosol)
   Genes: KN046818_1_1054 or KN046818_1_3332

Genes: KN046818_1_1054, KN046818_1_3332

Subsystem: inulin degradation